Glycine, serine, alanine, and threonine metabolism in Acinetobacter haemolyticus NIPH 261
Subsystem of AGORA 1.03 Acinetobacter haemolyticus NIPH 261, a genome-scale metabolic model of Acinetobacter haemolyticus NIPH 261. It holds 17 reactions and 21 genes.

1. aspartate kinase, irreversible (ASPKi)
   L-aspartate(1-) + ATP -> 4-Phospho-L-aspartate + ADP  (cytosol)
   Genes: 1217986.3.peg.2435

2. aspartate-semialdehyde dehydrogenase (ASAD), EC 1.2.1.11
   L-Aspartate 4-semialdehyde + Nicotinamide adenine dinucleotide phosphate + hydrogenphosphate <-> 4-Phospho-L-aspartate + proton + Nicotinamide adenine dinucleotide phosphate - reduced  (cytosol)
   Genes: 1217986.3.peg.237

3. choline dehydrogenase (CHOLD), EC 1.1.1, 1.1.1.1
   Choline + Nicotinamide adenine dinucleotide -> betaine aldehyde + proton + Nicotinamide adenine dinucleotide - reduced  (cytosol)
   Genes: g.31235.CDS.2678 or g.31235.CDS.41 or g.31235.CDS.1521 or g.31235.CDS.2363

4. glycine cleavage complex (GCCb), EC 2.1.2.10
   S-Aminomethyldihydrolipoylprotein + 5,6,7,8-Tetrahydrofolate -> Dihydrolipolprotein + 5,10-Methylenetetrahydrofolate + Ammonium  (cytosol)
   Genes: (unknown gene and g.31235.CDS.2351) or g.31235.CDS.1649

5. glycine-cleavage complex (GCCc), EC 1.8.1.4
   Dihydrolipolprotein + Nicotinamide adenine dinucleotide -> proton + Lipoylprotein + Nicotinamide adenine dinucleotide - reduced  (cytosol)
   Genes: (unknown gene and g.31235.CDS.2351) or (unknown gene and g.31235.CDS.2351 and unknown gene)

6. Glycine Hydroxymethyltransferase, Reversible (GHMT2r), EC 2.1.2.1
   L-serine + 5,6,7,8-Tetrahydrofolate <-> Glycine + Water + 5,10-Methylenetetrahydrofolate  (cytosol)
   Genes: 1217986.3.peg.2336

7. glycerate dehydrogenase (GLYD)
   proton + 3-hydroxypyruvate + Nicotinamide adenine dinucleotide - reduced <-> D-glycerate + Nicotinamide adenine dinucleotide  (cytosol)
   Genes: g.31235.CDS.1541 or g.31235.CDS.1541 or g.31235.CDS.1541

8. Glycerate dehydrogenase (NADP) (GLYDy)
   proton + 3-hydroxypyruvate + Nicotinamide adenine dinucleotide phosphate - reduced <-> D-glycerate + Nicotinamide adenine dinucleotide phosphate  (cytosol)
   Genes: g.31235.CDS.1541 or g.31235.CDS.1541

9. homoserine dehydrogenase (NADH) (HSDx)
   L-homoserine + Nicotinamide adenine dinucleotide <-> L-Aspartate 4-semialdehyde + proton + Nicotinamide adenine dinucleotide - reduced  (cytosol)
   Genes: 1217986.3.peg.50

10. homoserine dehydrogenase (NADPH) (HSDy), EC 1.1.1.3
   L-homoserine + Nicotinamide adenine dinucleotide phosphate <-> L-Aspartate 4-semialdehyde + proton + Nicotinamide adenine dinucleotide phosphate - reduced  (cytosol)
   Genes: 1217986.3.peg.50

11. homoserine kinase (HSK), EC 2.7.1.39
   ATP + L-homoserine -> ADP + proton + O-phosphonato-L-homoserine(2-)  (cytosol)
   Genes: 1217986.3.peg.1014 or 1217986.3.peg.568

12. Threonine Synthase (THRS), EC 4.2.3.1
   Water + O-phosphonato-L-homoserine(2-) -> hydrogenphosphate + L-threonine  (cytosol)
   Genes: 1217986.3.peg.49

13. L-Threonine Deaminase (THRD_L), EC 4.3.1.19
   L-threonine -> 2-Oxobutanoate + Ammonium  (cytosol)
   Genes: 1217986.3.peg.1871

14. 3-Phospho-D-glycerateNAD+ 2-oxidoreductase (PGCDr)
   3-Phospho-D-glycerate + Nicotinamide adenine dinucleotide <-> 3-phosphonatooxypyruvate(3-) + proton + Nicotinamide adenine dinucleotide - reduced  (cytosol)
   Genes: 1217986.3.peg.461

15. Phosphoserine Transaminase (PSERT), EC 2.6.1.52
   3-phosphonatooxypyruvate(3-) + L-glutamate(1-) -> 2-Oxoglutarate + O-Phospho-L-serine  (cytosol)
   Genes: 1217986.3.peg.1233

16. Phosphoserine Phosphatase (L-Serine) (PSP_L), EC 3.1.3.3
   Water + O-Phospho-L-serine -> hydrogenphosphate + L-serine  (cytosol)
   Genes: 1217986.3.peg.1333 or 1217986.3.peg.223 or 1217986.3.peg.709

17. d_Serine deaminase (SERD_D), EC 4.3.1.18
   D-serine -> Ammonium + pyruvate  (cytosol)
   Genes: g.31235.CDS.2769

Genes: 1217986.3.peg.237, 1217986.3.peg.2435, g.31235.CDS.2678, g.31235.CDS.41, g.31235.CDS.1521, g.31235.CDS.2363, g.31235.CDS.2351, g.31235.CDS.1649, 1217986.3.peg.2336, g.31235.CDS.1541, 1217986.3.peg.50, 1217986.3.peg.1014, 1217986.3.peg.568, 1217986.3.peg.461, 1217986.3.peg.1233, 1217986.3.peg.1333, 1217986.3.peg.223, 1217986.3.peg.709, g.31235.CDS.2769, 1217986.3.peg.1871, 1217986.3.peg.49